One subsystem of AGORA2 Bacillus cereus MSX D12, a genome-scale metabolic model of Bacillus cereus MSX D12, version 2.01: 3 reactions and 8 genes.

reaction | equation | compartment | EC | gene rule | PMID
geranyl-diphosphate diphosphate-lyase [(3R)-linalool-forming] | Geranyl diphosphate + H2O <=> (3R)-Linalool + Diphosphate | cytosol | - | II9_RS19720 or WP_000684755.1 | -
geranial:NAD+ oxidoreductase | H2O + NAD+ + trans-Citral <=> Geranic acid + 2 H+ + NADH | cytosol | - | WP_001290626.1 or II9_RS15825 or II9_RS09400 or WP_000414848.1 | -
3-hydroxy-5-methylhex-4-enoyl-CoA:NAD+ oxidoreductase | 3-Hydroxy-5-methylhex-4-enoyl-CoA + NAD+ <=> 5-Methyl-3-oxo-4-hexenoyl-CoA + H+ + NADH | cytosol | - | WP_000486396.1 or II9_RS02805 | -

Subsystem: Geraniol degradation